# Microbial metabolism in diverse environments - Singulisphaera photorubra
KEGG pathway sing01120
Organism: Singulisphaera photorubra (Prokaryotes > Bacteria > Planctomycetota > Singulisphaera)
Projected from a reference pathway through KEGG orthologs, so not all of it need apply to this organism.
Only part of this genome's gene assignments is listed here.
Class: Pathway map

## Pentose phosphate pathway, non-oxidative phase, fructose-6P => ribose-5P (module M00007, complete in this genome)
1) D-Fructose 6-phosphate + D-Glyceraldehyde 3-phosphate <=> D-Erythrose 4-phosphate + D-Xylulose 5-phosphate (R01067, EC 2.2.1.1). Catalysed by transketolase: V5E97_28645.
2) D-Erythrose 4-phosphate + D-Fructose 6-phosphate <=> Sedoheptulose 7-phosphate + D-Glyceraldehyde 3-phosphate. Sedoheptulose 7-phosphate + D-Glyceraldehyde 3-phosphate <=> D-Erythrose 4-phosphate + D-Fructose 6-phosphate (R08575, EC 2.2.1.2). Catalysed by transaldolase: tal (V5E97_00820).
3) Sedoheptulose 7-phosphate + D-Glyceraldehyde 3-phosphate <=> D-Ribose 5-phosphate + D-Xylulose 5-phosphate (R01641, EC 2.2.1.1). Catalysed by transketolase: V5E97_28645.
4) D-Xylulose 5-phosphate <=> D-Ribulose 5-phosphate. Reaction R01529.
5) D-Ribulose 5-phosphate <=> D-Ribose 5-phosphate. D-Ribose 5-phosphate <=> D-Ribulose 5-phosphate (R01056, EC 5.3.1.6). Catalysed by ribose 5-phosphate isomerase A: rpiA (V5E97_36770).

## Assimilatory sulfate reduction, sulfate => H2S (module M00176, complete in this genome)
1) Sulfate <=> Adenylyl sulfate. ATP + Sulfate <=> Diphosphate + Adenylyl sulfate (R00529, EC 2.7.7.4). Catalysed by bifunctional enzyme CysN/CysC: cysN (V5E97_24655); sulfate adenylyltransferase subunit 2: cysD (V5E97_24660); sulfate adenylyltransferase: cysC (V5E97_13290).
2) Adenylyl sulfate <=> 3'-Phosphoadenylyl sulfate. ATP + Adenylyl sulfate <=> ADP + 3'-Phosphoadenylyl sulfate (R00509, EC 2.7.1.25). Catalysed by bifunctional enzyme CysN/CysC: cysN.
3) 3'-Phosphoadenylyl sulfate <=> Sulfite. Reaction R02021.
4) Sulfite <=> Hydrogen sulfide. Reaction R00858 or R00859.

## Assimilatory nitrate reduction, nitrate => ammonia (module M00531, complete in this genome)
1) Nitrate <=> Nitrite. Reaction R00791 or R00794 or R00796 or R00798.
2) Nitrite <=> Ammonia. Ammonia + 3 NAD+ + 2 H2O <=> Nitrite + 3 NADH + 3 H+ (R00787, EC 1.7.1.4). Catalysed by nitrite reductase [NAD(P)H]: nirB (V5E97_04180). Alternatively: Ammonia + 3 NADP+ + 2 H2O <=> Nitrite + 3 NADPH + 3 H+ (R00789, EC 1.7.1.4). Catalysed by nitrite reductase [NAD(P)H]: nirB.

## Pentose phosphate pathway (Pentose phosphate cycle) (module M00004, partly present)
1) beta-D-Glucose 6-phosphate <=> D-Glucono-1,5-lactone 6-phosphate. beta-D-Glucose 6-phosphate + NADP+ <=> D-Glucono-1,5-lactone 6-phosphate + NADPH + H+ (R02736, EC 1.1.1.363, 1.1.1.49). Catalysed by glucose-6-phosphate 1-dehydrogenase: zwf (V5E97_01985), zwf (V5E97_35590). Alternatively: beta-D-Glucose 6-phosphate + NAD+ <=> D-Glucono-1,5-lactone 6-phosphate + NADH + H+ (R10907, EC 1.1.1.363). Catalysed by glucose-6-phosphate 1-dehydrogenase: zwf.
2) D-Glucono-1,5-lactone 6-phosphate <=> 6-Phospho-D-gluconate. Reaction R02035.
3) 6-Phospho-D-gluconate <=> D-Ribulose 5-phosphate. 6-Phospho-D-gluconate + NADP+ <=> D-Ribulose 5-phosphate + CO2 + NADPH + H+ (R01528, EC 1.1.1.44). Catalysed by 6-phosphogluconate dehydrogenase: gnd (V5E97_00925), gnd (V5E97_36430). Alternatively: 6-Phospho-D-gluconate + NAD+ <=> D-Ribulose 5-phosphate + CO2 + NADH + H+ (R10221, EC 1.1.1.343). Catalysed by 6-phosphogluconate dehydrogenase: gnd.
4) D-Ribulose 5-phosphate <=> D-Xylulose 5-phosphate. Reaction R01529.
5) From the product of step 3: D-Ribulose 5-phosphate <=> D-Ribose 5-phosphate. Reaction R01056 (rpiA), as in step 5 of module M00007.
6) D-Ribose 5-phosphate + D-Xylulose 5-phosphate <=> Sedoheptulose 7-phosphate + D-Glyceraldehyde 3-phosphate. Reaction R01641 (V5E97_28645), as in step 3 of module M00007.
7) Sedoheptulose 7-phosphate + D-Glyceraldehyde 3-phosphate <=> D-Erythrose 4-phosphate + D-Fructose 6-phosphate. Reaction R08575 (tal), as in step 2 of module M00007.
8) D-Erythrose 4-phosphate + D-Xylulose 5-phosphate <=> D-Fructose 6-phosphate + D-Glyceraldehyde 3-phosphate. Reaction R01067 (V5E97_28645), as in step 1 of module M00007.
9) D-Fructose 6-phosphate <=> alpha-D-Glucose 6-phosphate. alpha-D-Glucose 6-phosphate <=> D-Fructose 6-phosphate (R13199, EC 5.3.1.9). Catalysed by glucose-6-phosphate isomerase: pgi (V5E97_00930).
10) alpha-D-Glucose 6-phosphate <=> beta-D-Glucose 6-phosphate (R02739, EC 5.3.1.9). Catalysed by glucose-6-phosphate isomerase: pgi.

## Further reactions
Acetyl-CoA <=> Malonyl-CoA. ATP + Acetyl-CoA + HCO3- <=> ADP + Orthophosphate + Malonyl-CoA (R00742, EC 6.4.1.2). Catalysed by acetyl-CoA carboxylase, biotin carboxylase subunit: accC (V5E97_26055); acetyl-CoA carboxylase carboxyl transferase subunit beta: accD (V5E97_29495); acetyl-CoA carboxylase biotin carboxyl carrier protein: accB (V5E97_26060).
Succinate <=> Fumarate. Quinone + Succinate <=> Hydroquinone + Fumarate (R02164, EC 1.3.5.1). Catalysed by succinate dehydrogenase flavoprotein subunit: sdhA (V5E97_21035).
Catechol <=> 2-Hydroxymuconate semialdehyde. Catechol + Oxygen <=> 2-Hydroxymuconate semialdehyde (R00816, EC 1.13.11.2). Catalysed by catechol 2,3-dioxygenase: V5E97_09445.
4-Methylcatechol <=> 2-Hydroxy-5-methyl-cis,cis-muconic semialdehyde. 4-Methylcatechol + Oxygen <=> 2-Hydroxy-5-methyl-cis,cis-muconic semialdehyde (R05295, EC 1.13.11.2). Catalysed by catechol 2,3-dioxygenase: V5E97_09445.
Pyruvate <=> Phosphoenolpyruvate. ATP + Pyruvate + Orthophosphate <=> AMP + Phosphoenolpyruvate + Diphosphate (R00206, EC 2.7.9.1). Catalysed by pyruvate, orthophosphate dikinase: ppdK (V5E97_20135).
Succinate <=> Succinyl-CoA. ATP + Succinate + CoA <=> ADP + Orthophosphate + Succinyl-CoA (R00405, EC 6.2.1.5). Catalysed by succinyl-CoA synthetase alpha subunit: sucD (V5E97_30440); succinyl-CoA synthetase beta subunit: sucC (V5E97_30445).
2-Oxoglutarate <=> L-Glutamate. L-Glutamate + NADP+ + H2O <=> 2-Oxoglutarate + Ammonia + NADPH + H+ (R00248, EC 1.4.1.4). Catalysed by glutamate dehydrogenase (NADP+): gdhA (V5E97_21835).
3-Phospho-D-glyceroyl phosphate <=> D-Glyceraldehyde 3-phosphate. D-Glyceraldehyde 3-phosphate + Orthophosphate + NAD+ <=> 3-Phospho-D-glyceroyl phosphate + NADH + H+ (R01061, EC 1.2.1.12). Catalysed by glyceraldehyde 3-phosphate dehydrogenase (phosphorylating): gap (V5E97_29475).
D-Glyceraldehyde 3-phosphate <=> Glycerone phosphate (R01015, EC 5.3.1.1). Catalysed by triosephosphate isomerase (TIM): tpiA (V5E97_37955).
D-Fructose 1,6-bisphosphate <=> D-Fructose 6-phosphate. D-Fructose 1,6-bisphosphate + H2O <=> D-Fructose 6-phosphate + Orthophosphate (R00762, EC 3.1.3.11). Catalysed by fructose-1,6-bisphosphatase III: V5E97_33240.
5-Oxopentanoate <=> Glutarate. 5-Oxopentanoate + NAD+ + H2O <=> Glutarate + NADH + H+ (R02401, EC 1.2.1.20). Catalysed by succinate-semialdehyde dehydrogenase / glutarate-semialdehyde dehydrogenase: V5E97_35920.
Glycine <=> L-Serine. 5,10-Methylenetetrahydrofolate + Glycine + H2O <=> Tetrahydrofolate + L-Serine (R00945, EC 2.1.2.1). Catalysed by glycine hydroxymethyltransferase: glyA (V5E97_39450).
D-Glycerate <=> 2-Phospho-D-glycerate. D-Glycerate + ATP <=> 2-Phospho-D-glycerate + ADP (R08572, EC 2.7.1.165). Catalysed by glycerate 2-kinase: V5E97_14550.
2-Phospho-D-glycerate <=> Phosphoenolpyruvate. 2-Phospho-D-glycerate <=> Phosphoenolpyruvate + H2O (R00658, EC 4.2.1.11). Catalysed by enolase 1/2/3: eno (V5E97_07085), eno (V5E97_07990).
trans-Cinnamate <=> cis-3-(3-Carboxyethenyl)-3,5-cyclohexadiene-1,2-diol. trans-Cinnamate + Oxygen + NADH + H+ <=> cis-3-(3-Carboxyethenyl)-3,5-cyclohexadiene-1,2-diol + NAD+ (R06783, EC 1.14.12.19). Catalysed by 3-phenylpropionate/trans-cinnamate dioxygenase ferredoxin component: V5E97_32735.
Formylmethanofuran <=> 5-Formyl-5,6,7,8-tetrahydromethanopterin. Formylmethanofuran + 5,6,7,8-Tetrahydromethanopterin <=> Methanofuran + 5-Formyl-5,6,7,8-tetrahydromethanopterin (R03390, EC 2.3.1.101). Catalysed by formylmethanofuran--tetrahydromethanopterin N-formyltransferase: fhcD (V5E97_39165).
5-Formyl-5,6,7,8-tetrahydromethanopterin <=> 5,10-Methenyltetrahydromethanopterin. 5,10-Methenyltetrahydromethanopterin + H2O <=> 5-Formyl-5,6,7,8-tetrahydromethanopterin + H+ (R03464, EC 3.5.4.27). Catalysed by methenyltetrahydromethanopterin cyclohydrolase: mch (V5E97_39185).
10-Formyltetrahydrofolate <=> 5,10-Methenyltetrahydrofolate. 5,10-Methenyltetrahydrofolate + H2O <=> 10-Formyltetrahydrofolate + H+ (R01655, EC 3.5.4.9). Catalysed by methylenetetrahydrofolate dehydrogenase (NADP+) / methenyltetrahydrofolate cyclohydrolase: folD (V5E97_30615).
5,10-Methenyltetrahydrofolate <=> 5,10-Methylenetetrahydrofolate. 5,10-Methylenetetrahydrofolate + NADP+ <=> 5,10-Methenyltetrahydrofolate + NADPH (R01220, EC 1.5.1.5). Catalysed by methylenetetrahydrofolate dehydrogenase (NADP+) / methenyltetrahydrofolate cyclohydrolase: folD.
5,10-Methylenetetrahydrofolate <=> 5-Methyltetrahydrofolate. 5-Methyltetrahydrofolate + NAD+ <=> 5,10-Methylenetetrahydrofolate + NADH + H+ (R07168, EC 1.5.1.54). Catalysed by methylenetetrahydrofolate reductase (NADH): metF (V5E97_30680).
L-Aspartate <=> 4-Phospho-L-aspartate. ATP + L-Aspartate <=> ADP + 4-Phospho-L-aspartate (R00480, EC 2.7.2.4). Catalysed by aspartate kinase: V5E97_17500.
2-Dehydro-3-deoxy-6-phospho-D-gluconate <=> Pyruvate + D-Glyceraldehyde 3-phosphate. 2-Dehydro-3-deoxy-6-phospho-D-gluconate <=> D-Glyceraldehyde 3-phosphate + Pyruvate (R05605, EC 4.1.2.14). Catalysed by 2-dehydro-3-deoxyphosphogluconate aldolase / (4S)-4-hydroxy-2-oxoglutarate aldolase: eda (V5E97_00005).
3-Oxopropanoate <=> Acetyl-CoA. 3-Oxopropanoate + CoA + NAD+ <=> Acetyl-CoA + CO2 + NADH + H+ (R00705, EC 1.2.1.18, 1.2.1.27). Catalysed by malonate-semialdehyde dehydrogenase (acetylating) / methylmalonate-semialdehyde dehydrogenase: mmsA (V5E97_24490).
3-Oxopropanoate <=> Acetyl-CoA. 3-Oxopropanoate + CoA + NADP+ <=> Acetyl-CoA + CO2 + NADPH + H+ (R00706, EC 1.2.1.18). Catalysed by malonate-semialdehyde dehydrogenase (acetylating) / methylmalonate-semialdehyde dehydrogenase: mmsA.
D-Fructose 6-phosphate <=> D-Fructose 1,6-bisphosphate. ATP + D-Fructose 6-phosphate <=> ADP + D-Fructose 1,6-bisphosphate (R00756, EC 2.7.1.11). Catalysed by 6-phosphofructokinase 1: V5E97_23825; ATP-dependent phosphofructokinase / diphosphate-dependent phosphofructokinase: V5E97_26050.
Oxaloacetate <=> Phosphoenolpyruvate. ATP + Oxaloacetate <=> ADP + Phosphoenolpyruvate + CO2 (R00341, EC 4.1.1.49). Catalysed by phosphoenolpyruvate carboxykinase (ATP): pckA (V5E97_20780).
N(alpha)-Acetyl-L-2,4-diaminobutyrate <=> L-2,4-Diaminobutanoate. N(alpha)-Acetyl-L-2,4-diaminobutyrate + H2O <=> L-2,4-Diaminobutanoate + Acetate (R09801, EC 3.5.1.125). Catalysed by N2-acetyl-L-2,4-diaminobutanoate deacetylase: V5E97_18455.
Pyruvate <=> Phosphoenolpyruvate. ATP + Pyruvate <=> ADP + Phosphoenolpyruvate (R00200, EC 2.7.1.40). Catalysed by pyruvate kinase: pyk (V5E97_07810).
Pyruvate <=> Acetyl-CoA. Pyruvate + CoA + NAD+ <=> Acetyl-CoA + CO2 + NADH + H+ (R00209, EC 1.2.1.104). Catalysed by pyruvate dehydrogenase E1 component subunit alpha: pdhA (V5E97_20555); dihydrolipoyl dehydrogenase: lpdA (V5E97_20480), lpdA (V5E97_20540).
Succinate semialdehyde <=> Succinate. Succinate semialdehyde + NAD+ + H2O <=> Succinate + NADH + H+ (R00713, EC 1.2.1.16). Catalysed by succinate-semialdehyde dehydrogenase / glutarate-semialdehyde dehydrogenase: V5E97_35920.
Succinate semialdehyde <=> Succinate. Succinate semialdehyde + NADP+ + H2O <=> Succinate + NADPH + H+ (R00714, EC 1.2.1.16, 1.2.1.79). Catalysed by succinate-semialdehyde dehydrogenase / glutarate-semialdehyde dehydrogenase: V5E97_35920.
L-Glutamate <=> L-Glutamine. 2 L-Glutamate + 2 Oxidized ferredoxin <=> L-Glutamine + 2-Oxoglutarate + 2 Reduced ferredoxin + 2 H+ (R00021, EC 1.4.7.1). Catalysed by glutamate synthase (ferredoxin): gltB (V5E97_11910).
2-Oxoglutarate <=> Succinyl-CoA. 2-Oxoglutarate + CoA + NAD+ <=> Succinyl-CoA + CO2 + NADH + H+ (R08549, EC 1.2.1.105). Catalysed by dihydrolipoyl dehydrogenase: lpdA; 2-oxoglutarate dehydrogenase E2 component (dihydrolipoamide succinyltransferase): odhB (V5E97_20475).
L-Glutamate <=> L-Glutamyl-tRNA(Glu). tRNA(Glu) + L-Glutamate + ATP <=> L-Glutamyl-tRNA(Glu) + Diphosphate + AMP (R05578, EC 6.1.1.17). Catalysed by glutamyl-tRNA synthetase: gltX (V5E97_17670), gluQRS (V5E97_39465).
L-Glutamyl-tRNA(Glu) <=> (S)-4-Amino-5-oxopentanoate. L-Glutamyl-tRNA(Glu) + NADPH + H+ <=> (S)-4-Amino-5-oxopentanoate + tRNA(Glu) + NADP+ (R04109, EC 1.2.1.70). Catalysed by glutamyl-tRNA reductase: hemA (V5E97_04640).
5-Aminolevulinate <=> Porphobilinogen. 2 5-Aminolevulinate <=> Porphobilinogen + 2 H2O (R00036, EC 4.2.1.24). Catalysed by porphobilinogen synthase: hemB (V5E97_20875).
Porphobilinogen <=> Hydroxymethylbilane. 4 Porphobilinogen + H2O <=> Hydroxymethylbilane + 4 Ammonia (R00084, EC 2.5.1.61). Catalysed by hydroxymethylbilane synthase: hemC (V5E97_26015).
Hydroxymethylbilane <=> Uroporphyrinogen III. Hydroxymethylbilane <=> Uroporphyrinogen III + H2O (R03165, EC 4.2.1.75). Catalysed by uroporphyrinogen III methyltransferase / synthase: cobA (V5E97_18085).
Uroporphyrinogen III <=> Precorrin 2. 2 S-Adenosyl-L-methionine + Uroporphyrinogen III <=> 2 S-Adenosyl-L-homocysteine + Precorrin 2 (R03194, EC 2.1.1.107). Catalysed by uroporphyrinogen III methyltransferase / synthase: cobA.
D-Fructose 6-phosphate <=> D-Fructose 1,6-bisphosphate. Diphosphate + D-Fructose 6-phosphate <=> Orthophosphate + D-Fructose 1,6-bisphosphate (R00764, EC 2.7.1.90). Catalysed by ATP-dependent phosphofructokinase / diphosphate-dependent phosphofructokinase: V5E97_26050.
D-Lysine <=> 6-Amino-2-oxohexanoate. D-Lysine + 2-Oxo acid <=> 6-Amino-2-oxohexanoate + D-Amino acid (R02851, EC 2.6.1.21). Catalysed by D-alanine transaminase: V5E97_38055.
Hydrogen sulfide + O-Acetyl-L-serine <=> Acetate + L-Cysteine. O-Acetyl-L-serine + Hydrogen sulfide <=> L-Cysteine + Acetate (R00897, EC 2.5.1.47). Catalysed by cysteine synthase: cysK (V5E97_32870).
L-Serine <=> 5,10-Methylenetetrahydromethanopterin. L-Serine + 5,6,7,8-Tetrahydromethanopterin <=> 5,10-Methylenetetrahydromethanopterin + Glycine + H2O (R09099, EC 2.1.2.1). Catalysed by glycine hydroxymethyltransferase: glyA.
2-Phospho-D-glycerate <=> 3-Phospho-D-glycerate (R01518, EC 5.4.2.12). Catalysed by 2,3-bisphosphoglycerate-independent phosphoglycerate mutase: V5E97_17505, V5E97_38240.
alpha-D-Glucose 6-phosphate <=> beta-D-Fructose 6-phosphate (R02740, EC 5.3.1.9). Catalysed by glucose-6-phosphate isomerase: pgi.
3,4-Dihydroxybenzoate <=> 3-Carboxy-cis,cis-muconate. 3,4-Dihydroxybenzoate + Oxygen <=> 3-Carboxy-cis,cis-muconate (R01631, EC 1.13.11.3). Catalysed by protocatechuate 3,4-dioxygenase, beta subunit: V5E97_35265.
2,3-Dihydroxytoluene <=> 2-Hydroxy-6-keto-2,4-heptadienoate. 2,3-Dihydroxytoluene + Oxygen <=> 2-Hydroxy-6-keto-2,4-heptadienoate (R04089, EC 1.13.11.2). Catalysed by catechol 2,3-dioxygenase: V5E97_09445.
Formaldehyde <=> 5,10-Methylenetetrahydromethanopterin. 5,6,7,8-Tetrahydromethanopterin + Formaldehyde <=> 5,10-Methylenetetrahydromethanopterin + H2O (R08058, EC 4.2.1.147). Catalysed by 5,6,7,8-tetrahydromethanopterin hydro-lyase: fae (V5E97_12295), fae (V5E97_22715).
(2S,3S)-2-Acetamido-3-hydroxy-4-aminobutyrate <=> 4-Amino-L-allothreonine. (2S,3S)-2-Acetamido-3-hydroxy-4-aminobutyrate + H2O <=> 4-Amino-L-allothreonine + Acetate (R13639, EC 3.5.1.125). Catalysed by N2-acetyl-L-2,4-diaminobutanoate deacetylase: V5E97_18455.
Urate <=> 5-Hydroxyisourate. Urate + Oxygen + H2O <=> 5-Hydroxyisourate + Hydrogen peroxide (R02106, EC 1.7.3.3). Catalysed by urate oxidase: pucL (V5E97_26845).
5-Hydroxyisourate <=> 5-Hydroxy-2-oxo-4-ureido-2,5-dihydro-1H-imidazole-5-carboxylate. 5-Hydroxyisourate + H2O <=> 5-Hydroxy-2-oxo-4-ureido-2,5-dihydro-1H-imidazole-5-carboxylate (R06601, EC 3.5.2.17). Catalysed by 5-hydroxyisourate hydrolase: uraH (V5E97_26840).
Urea <=> HCO3- + Ammonia. Urea + 2 H2O <=> HCO3- + 2 Ammonia (R13420, EC 3.5.1.5). Catalysed by urease subunit alpha: ureC (V5E97_38860), ureC (V5E97_38905); urease subunit beta: ureB (V5E97_39340).
1,3,7-Trimethyluric acid <=> 3,6,8-Trimethylallantoin. 1,3,7-Trimethyluric acid + Oxygen + 2 H2O <=> 3,6,8-Trimethylallantoin + CO2 + Hydrogen peroxide (R07981, EC 1.7.3.3). Catalysed by urate oxidase: pucL.
D-Glucono-1,5-lactone <=> D-Gluconic acid. D-Glucono-1,5-lactone + H2O <=> D-Gluconic acid (R01519, EC 3.1.1.17). Catalysed by gluconolactonase: V5E97_24120.
Pyridoxamine <=> Pyridoxal. Pyridoxamine + H2O + Oxygen <=> Pyridoxal + Ammonia + Hydrogen peroxide (R01710, EC 1.4.3.5). Catalysed by pyridoxamine 5'-phosphate oxidase: pdxH (V5E97_31385).
Pyridoxine <=> Pyridoxal. Pyridoxine + Oxygen <=> Pyridoxal + Hydrogen peroxide (R01711, EC 1.4.3.5). Catalysed by pyridoxamine 5'-phosphate oxidase: pdxH.
epsilon-Caprolactone <=> 6-Hydroxyhexanoic acid. epsilon-Caprolactone + H2O <=> 6-Hydroxyhexanoic acid (R03751, EC 3.1.1.17). Catalysed by gluconolactonase: V5E97_24120.
LL-2,6-Diaminoheptanedioate <=> meso-2,6-Diaminoheptanedioate (R02735, EC 5.1.1.7). Catalysed by diaminopimelate epimerase: dapF (V5E97_29950).
meso-2,6-Diaminoheptanedioate <=> L-Lysine. meso-2,6-Diaminoheptanedioate <=> L-Lysine + CO2 (R00451, EC 4.1.1.20). Catalysed by diaminopimelate decarboxylase: lysA (V5E97_17980).
L-Fuculose 1-phosphate <=> (S)-Lactaldehyde + Glycerone phosphate. L-Fuculose 1-phosphate <=> Glycerone phosphate + (S)-Lactaldehyde (R02262, EC 4.1.2.17). Catalysed by L-fuculose-phosphate aldolase: V5E97_36995.
2,3,4,5-Tetrahydrodipicolinate <=> (2S,4S)-4-Hydroxy-2,3,4,5-tetrahydrodipicolinate. 2,3,4,5-Tetrahydrodipicolinate + NAD+ + H2O <=> (2S,4S)-4-Hydroxy-2,3,4,5-tetrahydrodipicolinate + NADH + H+ (R04198, EC 1.17.1.8). Catalysed by 4-hydroxy-tetrahydrodipicolinate reductase: dapB (V5E97_11760).
2,3,4,5-Tetrahydrodipicolinate <=> (2S,4S)-4-Hydroxy-2,3,4,5-tetrahydrodipicolinate. 2,3,4,5-Tetrahydrodipicolinate + NADP+ + H2O <=> (2S,4S)-4-Hydroxy-2,3,4,5-tetrahydrodipicolinate + NADPH + H+ (R04199, EC 1.17.1.8). Catalysed by 4-hydroxy-tetrahydrodipicolinate reductase: dapB.
3-Sulfocatechol <=> 2-Hydroxymuconate. 3-Sulfocatechol + Oxygen + H2O <=> 2-Hydroxymuconate + Sulfite (R07795, EC 1.13.11.2). Catalysed by catechol 2,3-dioxygenase: V5E97_09445.
Chloroacetic acid <=> Glycolate. Chloroacetic acid + H2O <=> Glycolate + Hydrochloric acid (R05287, EC 3.8.1.2). Catalysed by 2-haloacid dehalogenase: V5E97_26380.
3-Vinylcatechol <=> 2-Hydroxy-6-oxoocta-2,4,7-trienoate. 3-Vinylcatechol + Oxygen <=> 2-Hydroxy-6-oxoocta-2,4,7-trienoate (R05404, EC 1.13.11.2). Catalysed by catechol 2,3-dioxygenase: V5E97_09445.
Phenylpropanoate <=> cis-3-(Carboxy-ethyl)-3,5-cyclo-hexadiene-1,2-diol. Phenylpropanoate + Oxygen + NADH + H+ <=> cis-3-(Carboxy-ethyl)-3,5-cyclo-hexadiene-1,2-diol + NAD+ (R06782, EC 1.14.12.19). Catalysed by 3-phenylpropionate/trans-cinnamate dioxygenase ferredoxin component: V5E97_32735.
4-Chlorocatechol <=> 5-Chloro-2-hydroxymuconic semialdehyde. 4-Chlorocatechol + Oxygen <=> 5-Chloro-2-hydroxymuconic semialdehyde (R05406, EC 1.13.11.2). Catalysed by catechol 2,3-dioxygenase: V5E97_09445.

## Other genes on the map
prpB (V5E97_34480): methylisocitrate lyase [K03417; EC 4.1.3.30]

## Modules complete in this genome
Pentose phosphate pathway, non-oxidative phase, fructose-6P => ribose-5P (M00007)
Assimilatory sulfate reduction, sulfate => H2S (M00176)
Assimilatory nitrate reduction, nitrate => ammonia (M00531)
Methylcitrate cycle (M00982)
